Pathway: Biosynthesis of nucleotide sugars - Barrientosiimonas endolithica
KEGG pathway bei01250
Organism: Barrientosiimonas endolithica (Prokaryotes > Bacteria > Actinomycetota > Barrientosiimonas)
Derived from the reference map by orthology, which does not show that the pathway is active here.
Class: Pathway map

## UDP-MurNAc biosynthesis, Fru-6P => UDP-MurNAc (module M00995, complete in this genome)
Step 1: D-Fructose 6-phosphate => D-Glucosamine 6-phosphate. L-Glutamine + D-Fructose 6-phosphate <=> L-Glutamate + D-Glucosamine 6-phosphate (R00768, EC 2.6.1.16). Catalysed by glutamine---fructose-6-phosphate transaminase (isomerizing): glmS_1 (GCM100_28280), glmS_2 (GCM100_33740).
Step 2: D-Glucosamine 6-phosphate => alpha-D-Glucosamine 1-phosphate. alpha-D-Glucosamine 1-phosphate <=> D-Glucosamine 6-phosphate (R02060, EC 5.4.2.10). Catalysed by phosphoglucosamine mutase: glmM (GCM100_06710).
Step 3: alpha-D-Glucosamine 1-phosphate => N-Acetyl-alpha-D-glucosamine 1-phosphate. Acetyl-CoA + alpha-D-Glucosamine 1-phosphate <=> CoA + N-Acetyl-alpha-D-glucosamine 1-phosphate (R05332, EC 2.3.1.157). Catalysed by bifunctional UDP-N-acetylglucosamine pyrophosphorylase / glucosamine-1-phosphate N-acetyltransferase: glmU (GCM100_28910).
Step 4: N-Acetyl-alpha-D-glucosamine 1-phosphate => UDP-N-acetyl-alpha-D-glucosamine. UTP + N-Acetyl-alpha-D-glucosamine 1-phosphate <=> Diphosphate + UDP-N-acetyl-alpha-D-glucosamine (R00416, EC 2.7.7.23). Catalysed by bifunctional UDP-N-acetylglucosamine pyrophosphorylase / glucosamine-1-phosphate N-acetyltransferase: glmU.
Step 5: UDP-N-acetyl-alpha-D-glucosamine => UDP-N-acetyl-3-(1-carboxyvinyl)-D-glucosamine. Phosphoenolpyruvate + UDP-N-acetyl-alpha-D-glucosamine <=> UDP-N-acetyl-3-(1-carboxyvinyl)-D-glucosamine + Orthophosphate (R00660, EC 2.5.1.7). Catalysed by UDP-N-acetylglucosamine 1-carboxyvinyltransferase: GCM100_14960.
Step 6: UDP-N-acetyl-3-(1-carboxyvinyl)-D-glucosamine => UDP-N-acetylmuramate. UDP-N-acetylmuramate + NAD+ <=> UDP-N-acetyl-3-(1-carboxyvinyl)-D-glucosamine + NADH + H+ (R03191, EC 1.3.1.98). Catalysed by UDP-N-acetylmuramate dehydrogenase: murB (GCM100_05760). Alternatively: UDP-N-acetylmuramate + NADP+ <=> UDP-N-acetyl-3-(1-carboxyvinyl)-D-glucosamine + NADPH + H+ (R03192, EC 1.3.1.98). Catalysed by UDP-N-acetylmuramate dehydrogenase: murB.

## UDP-Glc biosynthesis, Glc => UDP-Glc (module M00549, complete in this genome)
Step 1: alpha-D-Glucose => alpha-D-Glucose 6-phosphate. ATP + alpha-D-Glucose <=> ADP + alpha-D-Glucose 6-phosphate (R01786, EC 2.7.1.2). Catalysed by glucokinase: GCM100_14190, GCM100_34720. Alternatively: Polyphosphate + alpha-D-Glucose <=> Polyphosphate + alpha-D-Glucose 6-phosphate (R02189, EC 2.7.1.63). Catalysed by polyphosphate glucokinase: ppgK (GCM100_20480).
Step 2: alpha-D-Glucose 6-phosphate => D-Glucose 1-phosphate. D-Glucose 1-phosphate <=> alpha-D-Glucose 6-phosphate (R00959, EC 5.4.2.2). Catalysed by phosphoglucomutase: pgm (GCM100_09440).
Step 3: D-Glucose 1-phosphate => UDP-glucose. UTP + D-Glucose 1-phosphate <=> Diphosphate + UDP-glucose (R00289, EC 2.7.7.9). Catalysed by UTP--glucose-1-phosphate uridylyltransferase: GCM100_30240.

## UDP-Gal biosynthesis, Gal => UDP-Gal (module M00554, complete in this genome)
Step 1: alpha-D-Galactose => alpha-D-Galactose 1-phosphate. ATP + alpha-D-Galactose <=> ADP + alpha-D-Galactose 1-phosphate (R01092, EC 2.7.1.6). Catalysed by galactokinase: galK (GCM100_04760).
Step 2: alpha-D-Galactose 1-phosphate => UDP-alpha-D-galactose. UDP-glucose + alpha-D-Galactose 1-phosphate <=> D-Glucose 1-phosphate + UDP-alpha-D-galactose (R00955, EC 2.7.7.12). Catalysed by UDPglucose--hexose-1-phosphate uridylyltransferase: galT (GCM100_04770).

## UDP-Galf biosynthesis, UDP-Glc => UDP-Galf (module M01004, complete in this genome)
Step 1: UDP-glucose <=> UDP-alpha-D-galactose (R00291, EC 5.1.3.2). Catalysed by UDP-glucose 4-epimerase: galE_1 (GCM100_00090), GCM100_03630, galE_2 (GCM100_38410).
Step 2: UDP-alpha-D-galactose <=> UDP-alpha-D-galactofuranose (R00505, EC 5.4.99.9). Catalysed by UDP-galactopyranose mutase: GCM100_10420.

## dTDP-L-Rha biosynthesis, Glc-1P => dTDP-L-Rha (module M00793, partly present)
Step 1: D-Glucose 1-phosphate => dTDP-glucose. dTTP + D-Glucose 1-phosphate <=> Diphosphate + dTDP-glucose (R02328, EC 2.7.7.24). Catalysed by glucose-1-phosphate thymidylyltransferase: rmlA (GCM100_27590).
Step 2: dTDP-glucose => dTDP-4-oxo-6-deoxy-D-glucose. dTDP-glucose <=> dTDP-4-oxo-6-deoxy-D-glucose + H2O (R06513, EC 4.2.1.46). Catalysed by dTDP-glucose 4,6-dehydratase: GCM100_18450, GCM100_27580.
Step 3: dTDP-4-oxo-6-deoxy-D-glucose => dTDP-4-dehydro-beta-L-rhamnose. Reaction R06514. No gene is listed for this step.
Step 4: dTDP-4-dehydro-beta-L-rhamnose => dTDP-L-rhamnose. dTDP-L-rhamnose + NADP+ <=> dTDP-4-dehydro-beta-L-rhamnose + NADPH + H+ (R02777, EC 1.1.1.133). Catalysed by dTDP-4-dehydrorhamnose reductase: rmlD (GCM100_27570).

## GDP-DDmanHep biosynthesis, sedoheptulose-7P => GDP-DDmanHep (module M01028, partly present)
Step 1: Sedoheptulose 7-phosphate <=> D-glycero-alpha-D-manno-Heptose 7-phosphate (R09769, EC 5.3.1.28). Catalysed by D-sedoheptulose 7-phosphate isomerase: GCM100_18480.
Step 2: D-glycero-alpha-D-manno-Heptose 7-phosphate => D-glycero-alpha-D-manno-Heptose 1,7-bisphosphate. D-glycero-alpha-D-manno-Heptose 7-phosphate + ATP <=> D-glycero-alpha-D-manno-Heptose 1,7-bisphosphate + ADP (R09770, EC 2.7.1.168). Catalysed by D-glycero-alpha-D-manno-heptose-7-phosphate kinase: GCM100_18490.
Step 3: D-glycero-alpha-D-manno-Heptose 1,7-bisphosphate => D-glycero-alpha-D-manno-Heptose 1-phosphate. D-glycero-alpha-D-manno-Heptose 1,7-bisphosphate + H2O <=> D-glycero-alpha-D-manno-Heptose 1-phosphate + Orthophosphate (R09771, EC 3.1.3.83). Catalysed by D-glycero-D-manno-heptose 1,7-bisphosphate phosphatase: GCM100_18470.
Step 4: D-glycero-alpha-D-manno-Heptose 1-phosphate => GDP-D-glycero-alpha-D-manno-heptose. Reaction R09772. No gene is listed for this step.

## GDP-Man biosynthesis, Man => GDP-Man (module M01015, partly present)
Step 1: D-Mannose => D-Mannose 6-phosphate. Reaction R01326. No gene is listed for this step.
Step 2: D-Mannose 6-phosphate <=> D-Mannose 1-phosphate (R01818, EC 5.4.2.8). Catalysed by phosphomannomutase: manB (GCM100_25330), GCM100_26260.
Step 3: D-Mannose 1-phosphate => GDP-mannose. GTP + D-Mannose 1-phosphate <=> Diphosphate + GDP-mannose (R00885, EC 2.7.7.13). Catalysed by mannose-1-phosphate guanylyltransferase: GCM100_18700; mannose-1-phosphate guanylyltransferase: GCM100_26800.

## Further reactions
  UDP-N-acetyl-alpha-D-glucosamine => UDP-2-acetamido-2,6-dideoxy-beta-L-arabino-hexos-4-ulose. UDP-N-acetyl-alpha-D-glucosamine <=> UDP-2-acetamido-2,6-dideoxy-beta-L-arabino-hexos-4-ulose + H2O (R09697, EC 4.2.1.115). Catalysed by UDP-N-acetylglucosamine 4,6-dehydratase: rkpL (GCM100_25690).
  Sedoheptulose 7-phosphate <=> D-glycero-beta-D-manno-Heptose 7-phosphate (R05645, EC 5.3.1.28). Catalysed by D-sedoheptulose 7-phosphate isomerase: GCM100_18480.
  D-glycero-beta-D-manno-Heptose 1,7-bisphosphate => D-glycero-beta-D-manno-Heptose 1-phosphate. D-glycero-beta-D-manno-Heptose 1,7-bisphosphate + H2O <=> D-glycero-beta-D-manno-Heptose 1-phosphate + Orthophosphate (R05647, EC 3.1.3.82). Catalysed by D-glycero-D-manno-heptose 1,7-bisphosphate phosphatase: GCM100_18470.
  1,6-Anhydro-N-acetyl-beta-muramate => N-Acetylmuramic acid 6-phosphate. ATP + 1,6-Anhydro-N-acetyl-beta-muramate + H2O <=> ADP + N-Acetylmuramic acid 6-phosphate (R12755, EC 2.7.1.170). Catalysed by anhydro-N-acetylmuramic acid kinase: anmK (GCM100_36810).
  dTDP-4-oxo-6-deoxy-D-glucose <=> dTDP-4-oxo-6-deoxy-D-allose (R06437, EC 5.1.3.27). Catalysed by dTDP-4-dehydro-6-deoxy-D-glucose 3-epimerase: rfbC (GCM100_27600).
  UDP-glucose => UDP-glucuronate. UDP-glucose + H2O + 2 NAD+ <=> UDP-glucuronate + 2 NADH + 2 H+ (R00286, EC 1.1.1.22). Catalysed by UDPglucose 6-dehydrogenase: GCM100_08580.
  D-Glucose 1-phosphate => ADP-glucose. ATP + D-Glucose 1-phosphate <=> Diphosphate + ADP-glucose (R00948, EC 2.7.7.27). Catalysed by glucose-1-phosphate adenylyltransferase: GCM100_07660, glgC (GCM100_17790).
  alpha-D-Glucose 6-phosphate <=> D-Fructose 6-phosphate (R13199, EC 5.3.1.9). Catalysed by glucose-6-phosphate isomerase: pgi (GCM100_18160).
  UDP-L-arabinose <=> UDP-L-arabinofuranose (R09009, EC 5.4.99.9). Catalysed by UDP-galactopyranose mutase: GCM100_10420.
  D-Fructose => D-Fructose 6-phosphate. ATP + D-Fructose <=> ADP + D-Fructose 6-phosphate (R00760, EC 2.7.1.4). Catalysed by fructokinase: GCM100_06900.

## Modules complete in this genome
  UDP-Glc biosynthesis, Glc => UDP-Glc (M00549)
  UDP-Gal biosynthesis, Gal => UDP-Gal (M00554)
  UDP-GlcNAc biosynthesis, prokaryotes, Fru-6P => UDP-GlcNAc (M00909)
  UDP-MurNAc biosynthesis, Fru-6P => UDP-MurNAc (M00995)
  UDP-Galf biosynthesis, UDP-Glc => UDP-Galf (M01004)
